Path2Models BMID000000142841: Reactions with no subsystem
Organism: Mycobacterium canettii CIPT 140070010
19 reactions and 51 genes.

1. succinate:acceptor oxidoreductase, EC 1.3.99.1
   AH2 + fumarate(2-) <=> succinate(2-) + an oxidized electron acceptor  (intracellular)
   Genes: BN42_10291 or BN42_10292 or BN42_21484 or BN42_21485 or BN42_21486 or BN42_21487 or BN42_41377 or BN42_41378 or BN42_41379 or BN42_41380

2. O3-acetyl-L-serine:thiosulfate 2-amino-2-carboxyethyltransferase (reducing, L-cysteine-forming), EC 2.5.1.47, 2.5.1.49, 4.2.99.8
   H(+) + thioredoxin + trioxidosulfanidosulfate(1-) + O-acetyl-L-serine zwitterion <=> thioredoxin disulfide + acetate + L-cysteine zwitterion + HSO(3)(-)  (intracellular)
   Genes: BN42_20624 or BN42_21245 or BN42_40263 or BN42_90198 or BN42_41404

3. citrate oxaloacetate-lyase (forming acetate from the pro-S carboxymethyl group of citrate), EC 4.1.3.6
   citrate <=> acetate + oxaloacetate  (intracellular)
   Genes: BN42_40453 or BN42_41090 or BN42_20675 or BN42_20681 or BN42_20984

4. methanol:hydrogen-peroxide oxidoreductase, EC 1.11.1.21, 1.11.1.6, 1.11.1.7
   2 H2O + formaldehyde <=> methanol + hydrogen peroxide  (intracellular)
   Genes: BN42_30200

5. Cystathionine L-homocysteine-lyase (deaminating), EC 4.4.1.8
   H2O + cystathionine <=> homocysteine zwitterion + NH4(+) + pyruvate  (intracellular)
   Genes: BN42_10108 or BN42_40212

6. 2-Acetolactate pyruvate-lyase (carboxylating), EC 2.2.1.6
   pyruvate + 2-Hydroxyethyl-ThPP <=> H(+) + 2-acetyllactate + Thiamine diphosphate  (intracellular)
   Genes: BN42_30081 or BN42_41010 or BN42_41011 or BN42_50148 or BN42_80003

7. pyruvate:NAD+ 2-oxidoreductase (CoA-acetylating), EC 1.2.1.-, 1.2.1.51, 1.2.4.1, 1.8.1.4, 2.3.1.12
   CoA + pyruvate + NAD(+) <=> NADH(2-) + CO(2) + acetyl-CoA(4-)  (intracellular)
   Genes: BN42_20186 or BN42_20558 or BN42_20619 or BN42_40165 or BN42_40450 or BN42_40451 or BN42_40452 or BN42_41361

8. Acetyl-CoA:carbon-dioxide ligase (ADP-forming), EC 6.4.1.2
   acetyl-CoA(4-) + Carboxybiotin-carboxyl-carrier protein <=> malonyl-CoA(5-) + Holo-[carboxylase]  (intracellular)
   Genes: BN42_20690 or BN42_40457 or BN42_41343

9. biotin-carboxyl-carrier-protein:carbon-dioxide ligase (ADP-forming), EC 6.3.4.14
   ATP + bicarbonate + Holo-[carboxylase] <=> Carboxybiotin-carboxyl-carrier protein + ADP + phosphate  (intracellular)
   Genes: BN42_40457 or BN42_41343 or BN42_20690

10. Tetrahydrosarcinapterin + Acetyl-CoA <=> 5-Methyl-H4SPT + CoA + CO, EC 2.3.1.-
   5,6,7,8-tetrahydrosarcinapterin + acetyl-CoA(4-) <=> 5-methyltetrahydrosarcinapterin(4-) + CoA + carbon monoxide(1+)  (intracellular)
   Genes: BN42_20100 or BN42_20101 or BN42_20102

11. 2-Oxoglutarate dehydrogenase complex, EC 1.2.1.52, 1.2.4.2, 1.8.1.4, 2.3.1.61
   CoA + 2-oxoglutarate + NAD(+) <=> NADH(2-) + CO(2) + succinyl-CoA(5-)  (intracellular)
   Genes: BN42_20186 or BN42_20558 or BN42_40133 or BN42_40401 or BN42_40402 or BN42_41361

12. 2-oxoglutarate:[dihydrolipoyllysine-residue succinyltransferase]-lipoyllysine 2-oxidoreductase (decarboxylating, acceptor-succinylating), EC 1.2.4.2
   2 H(+) + 2-oxoglutarate + Enzyme N6-(lipoyl)lysine <=> CO(2) + [Dihydrolipoyllysine-residue succinyltransferase] S-succinyldihydrolipoyllysine  (intracellular)
   Genes: BN42_20186 or BN42_20558 or BN42_40133 or BN42_40401 or BN42_40402 or BN42_41361

13. RXN-13158.c, EC 1.1.1.85
   NAD(+) + (2R,3S)-3-isopropylmalate(2-) <=> NADH(2-) + CO(2) + 4-methyl-2-oxopentanoate  (intracellular)
   Genes: BN42_41002

14. citrate hydroxymutase, EC 4.2.1.3
   isocitrate(3-) <=> citrate  (intracellular)
   Genes: BN42_21399

15. L-Lysine:2-oxoglutarate 6-aminotransferase, EC 2.6.1.36
   2-oxoglutarate + L-lysinium(1+) <=> allysine zwitterion + L-glutamate  (intracellular)
   Genes: BN42_41348

16. 3-isopropylmalate dehydratase, EC 4.2.1.33
   (2S)-2-isopropylmalate(2-) <=> (2R,3S)-3-isopropylmalate(2-)  (intracellular)
   Genes: BN42_40993 or BN42_40992

17. BIOMASS_REACTION
   glycine + L-tyrosine zwitterion + L-aspartate(1-) + L-lysinium(1+) + L-threonine zwitterion + L-isoleucine zwitterion + L-leucine zwitterion + L-valine zwitterion + L-argininium(1+) + L-asparagine zwitterion + glutamate(1-) + L-glutamine zwitterion + L-proline + L-histidine zwitterion + L-alanine zwitterion + L-serine + L-cysteine zwitterion + L-methionine zwitterion + L-phenylalanine + L-tryptophan zwitterion + AMP + GMP(3-) + CMP + UMP(2-) + dAMP + dGMP(2-) + dCMP(2-) + dTMP + glycogen + ATP => ADP + phosphate + biomass  (biomass)

18. R07465
   2-iminoacetate + C15815 + L-tyrosine zwitterion <=> 4-methyl-5-(2-phosphonatooxyethyl)thiazole(2-)  (intracellular)
   Genes: BN42_20138

19. R07464
   4-methyl-5-(2-phosphonatooxyethyl)thiazole(2-) <=> C15815 + 1-deoxy-D-xylulose 5-phosphate(2-) + L-tyrosine zwitterion  (intracellular)
   Genes: BN42_20138